One subsystem of Path2Models BMID000000140225, a genome-scale metabolic model of Xanthomonas axonopodis pv. citrumelo F1: 47 reactions and 40 genes.
The model assigns no subsystems; reactions are grouped by the KEGG pathway of their KEGG reaction, so a group may be only a fragment of its pathway. Arrows are two-way because the pipeline did not curate directions.

1. ATP:UMP phosphotransferase, EC 2.7.4.14, 2.7.4.22, 2.7.4.25, 2.7.4.4
   UDP + ADP ⇌ ATP + UMP(2-)  (intracellular)
   Genes: XACM_1407 or XACM_2307

2. UMP:diphosphate phospho-alpha-D-ribosyltransferase, EC 2.4.2.9
   uracil + 5-phosphoribosyl diphosphate ⇌ diphosphate(3-) + UMP(2-)  (intracellular)
   Genes: XACM_2501

3. Orotidine-5'-phosphate:diphosphate phospho-alpha-D-ribosyl-transferase, EC 2.4.2.10
   orotate + 5-phosphoribosyl diphosphate ⇌ diphosphate(3-) + orotidine 5'-phosphate(3-)  (intracellular)
   Genes: XACM_3797

4. orotidine-5'-phosphate carboxy-lyase (UMP-forming), EC 4.1.1.23
   H(+) + orotidine 5'-phosphate(3-) ⇌ CO(2) + UMP(2-)  (intracellular)
   Genes: XACM_4147

5. Uridine 5'-monophosphate phosphohydrolase, EC 3.1.3.1, 3.1.3.2, 3.1.3.25, 3.1.3.31, 3.1.3.5, 3.1.4.16
   H2O + UMP(2-) ⇌ uridine + phosphate  (intracellular)
   Genes: XACM_1566 or XACM_1746

6. UDP-glucose glucophosphohydrolase, EC 3.6.1.45, 3.6.1.8, 3.6.1.9
   H2O + UDP-D-glucose(2-) ⇌ 2 H(+) + UMP(2-) + alpha-D-glucose 1-phosphate(2-)  (intracellular)
   Genes: XACM_2985

7. Uridine triphosphate pyrophosphohydrolase, EC 3.1.3.31, 3.1.4.1, 3.6.1.19, 3.6.1.23, 3.6.1.8, 3.6.1.9
   H(+) + diphosphate(3-) + UMP(2-) ⇌ UTP (3-) + H2O  (intracellular)
   Genes: XACM_2985 or XACM_3287

8. UTP:RNA uridylyltransferase, EC 2.7.7.48, 2.7.7.52, 2.7.7.6
   diphosphate(3-) + A 3'-phosphopolynucleotide ⇌ UTP (3-) + A 3'-phosphopolynucleotide  (intracellular)
   Genes: XACM_0944 or XACM_0945 or XACM_0977 or XACM_3282

9. polyribonucleotide:phosphate uridylyltransferase, EC 2.7.7.8
   UDP + A 3'-phosphopolynucleotide ⇌ A 3'-phosphopolynucleotide + phosphate  (intracellular)
   Genes: XACM_2622

10. CTP:RNA cytidylyltransferase (DNA-directed), EC 2.7.7.48, 2.7.7.6
   A 3'-phosphopolynucleotide + CTP(3-) ⇌ diphosphate(3-) + A 3'-phosphopolynucleotide  (intracellular)
   Genes: XACM_0944 or XACM_0945 or XACM_0977 or XACM_3282

11. polyribonucleotide:phosphate cytidylyltransferase, EC 2.7.7.8
   CDP + A 3'-phosphopolynucleotide ⇌ A 3'-phosphopolynucleotide + phosphate  (intracellular)
   Genes: XACM_2622

12. Deoxycytidine triphosphate:DNA deoxynucleotidyltransferase (DNA-directed), EC 2.7.7.7
   diphosphate(3-) + DNA ⇌ dCTP(3-) + DNA  (intracellular)
   Genes: XACM_0002 or XACM_1048 or XACM_1076 or XACM_1097 or XACM_1394 or XACM_2720 or XACM_3452 or XACM_3977

13. ATP:dCDP phosphotransferase, EC 2.7.4.6
   H(+) + ATP + dCDP ⇌ dCTP(3-) + ADP  (intracellular)
   Genes: XACM_2042

14. dCTP aminohydrolase, EC 3.5.4.13, 3.5.4.14
   H(+) + H2O + dCTP(3-) ⇌ NH4(+) + dUTP(3-)  (intracellular)
   Genes: XACM_2681

15. dUTP nucleotidohydrolase, EC 3.6.1.19, 3.6.1.23
   H2O + dUTP(3-) ⇌ H(+) + diphosphate(3-) + dUMP  (intracellular)
   Genes: XACM_3807 or XACM_3287

16. ATP:dUMP phosphotransferase, EC 2.7.4.14, 2.7.4.22, 2.7.4.25, 2.7.4.4, 2.7.4.9, 2.7.4.-
   dUDP + ADP ⇌ dUMP + ATP  (intracellular)
   Genes: XACM_3883

17. ATP:deoxyuridine 5'-phosphotransferase, EC 2.7.1.21, 2.7.1.76
   H(+) + dUMP + ADP ⇌ ATP + 2'-deoxyuridine  (intracellular)
   Genes: XACM_4153

18. 5,10-Methylenetetrahydrofolate:dUMP C-methyltransferase, EC 2.1.1.45
   (6R)-5,10-methylenetetrahydrofolate + dUMP ⇌ dTMP + dihydrofolate(2-)  (intracellular)
   Genes: XACM_0840

19. ATP:dTMP phosphotransferase, EC 2.7.4.12, 2.7.4.9
   dTDP + ADP ⇌ dTMP + ATP  (intracellular)
   Genes: XACM_3883

20. Thymidylate 5'-phosphohydrolase, EC 3.1.3.35, 3.1.3.5
   H2O + dTMP ⇌ thymidine + phosphate  (intracellular)
   Genes: XACM_1566 or XACM_1746

21. ATP:thymidine 5'-phosphotransferase, EC 2.7.1.21
   H(+) + dTMP + ADP ⇌ ATP + thymidine  (intracellular)
   Genes: XACM_4153

22. deoxythymidine triphosphate:DNA deoxynucleotidyltransferase (DNA-directed), EC 2.7.7.7
   diphosphate(3-) + DNA ⇌ dTTP(3-) + DNA  (intracellular)
   Genes: XACM_0002 or XACM_1048 or XACM_1076 or XACM_1097 or XACM_1394 or XACM_2720 or XACM_3452 or XACM_3977

23. ATP:dTDP phosphotransferase, EC 2.7.4.6
   H(+) + dTDP + ATP ⇌ dTTP(3-) + ADP  (intracellular)
   Genes: XACM_2042

24. CTP diphosphohydrolase (diphosphate-forming), EC 3.6.1.-, 3.6.1.19, 3.6.1.8
   H2O + CTP(3-) ⇌ H(+) + diphosphate(3-) + CMP  (intracellular)
   Genes: XACM_2985

25. ATP:dUDP phosphotransferase, EC 2.7.4.6
   H(+) + ATP + dUDP ⇌ dUTP(3-) + ADP  (intracellular)
   Genes: XACM_2042

26. CTP aminohydrolase, EC 3.5.4.13
   H(+) + H2O + CTP(3-) ⇌ UTP (3-) + NH4(+)  (intracellular)
   Genes: XACM_2681

27. UTP:ammonia ligase (ADP-forming), EC 6.3.4.2
   2 H(+) + CTP(3-) + ADP + phosphate ⇌ UTP (3-) + NH4(+) + ATP  (intracellular)
   Genes: XACM_1737

28. Cytosine aminohydrolase, EC 3.5.4.1
   H(+) + H2O + cytosine ⇌ NH4(+) + uracil  (intracellular)
   Genes: XACM_0641

29. 5-Methylcytosine aminohydrolase, EC 3.5.4.1
   H(+) + H2O + 5-methylcytosine ⇌ NH4(+) + thymine  (intracellular)
   Genes: XACM_0641

30. ATP:UDP phosphotransferase, EC 2.7.4.6
   H(+) + UDP + ATP ⇌ UTP (3-) + ADP  (intracellular)
   Genes: XACM_2042

31. UTP:L-glutamine amido-ligase (ADP-forming), EC 6.3.4.2
   2 H(+) + CTP(3-) + ADP + L-glutamate + phosphate ⇌ UTP (3-) + H2O + ATP + L-glutamine zwitterion  (intracellular)
   Genes: XACM_1737

32. hydrogen-carbonate:L-glutamine amido-ligase (ADP-forming, carbamate-phosphorylating), EC 6.3.5.5
   H2O + 2 ATP + L-glutamine zwitterion + bicarbonate ⇌ 2 H(+) + carbamoyl phosphate(2-) + 2 ADP + L-glutamate + phosphate  (intracellular)
   Genes: XACM_1888 or XACM_1890

33. carbamoyl-phosphate:L-aspartate carbamoyltransferase, EC 2.1.3.2
   H(+) + N-carbamoyl-L-aspartate(2-) + phosphate ⇌ carbamoyl phosphate(2-) + L-aspartate(1-)  (intracellular)
   Genes: XACM_2848

34. (S)-dihydroorotate:fumarate oxidoreductase, EC 1.3.98.1
   orotate + succinate(2-) ⇌ (S)-dihydroorotate + fumarate(2-)  (intracellular)
   Genes: XACM_1828

35. (S)-dihydroorotate amidohydrolase, EC 3.5.2.3
   H2O + (S)-dihydroorotate ⇌ H(+) + N-carbamoyl-L-aspartate(2-)  (intracellular)
   Genes: XACM_2368

36. (S)-dihydroorotate:quinone oxidoreductase, EC 1.3.5.2
   orotate + a quinol ⇌ a quinone + (S)-dihydroorotate  (intracellular)
   Genes: XACM_1828

37. (S)-dihydroorotate:NAD+ oxidoreductase, EC 1.3.1.14, 1.3.3.2, 1.3.99.11
   H(+) + NADH(2-) + orotate ⇌ (S)-dihydroorotate + NAD(+)  (intracellular)
   Genes: XACM_1828

38. ATP:CDP phosphotransferase, EC 2.7.4.3, 2.7.4.6
   H(+) + CDP + ATP ⇌ CTP(3-) + ADP  (intracellular)
   Genes: XACM_2042

39. ATP:CMP phosphotransferase, EC 2.7.4.14, 2.7.4.25, 2.7.4.3
   CDP + ADP ⇌ ATP + CMP  (intracellular)
   Genes: XACM_2307

40. Cytidine-5'-monophosphate phosphohydrolase, EC 3.1.3.1, 3.1.3.2, 3.1.3.5
   H2O + CMP ⇌ cytidine + phosphate  (intracellular)
   Genes: XACM_1566 or XACM_1746

41. 3-hydroxypropionate:NADP+ oxidoreductase, EC 1.1.1.-, 1.1.1.298
   H(+) + 3-oxopropanoate + NADPH ⇌ NADP(+) + 3-hydroxypropanoate  (intracellular)
   Genes: XACM_0545

42. NADPH:oxidized-thioredoxin oxidoreductase, EC 1.6.4.5, 1.8.1.9
   H(+) + thioredoxin disulfide + NADPH ⇌ thioredoxin + NADP(+)  (intracellular)
   Genes: XACM_1152 or XACM_2032

43. 2'-Deoxyuridine 5'-diphosphate:oxidized-thioredoxin 2'-oxidoreductase, EC 1.17.4.1
   thioredoxin + UDP ⇌ thioredoxin disulfide + H2O + dUDP  (intracellular)
   Genes: XACM_3937 or XACM_3938

44. 2'-Deoxycytidine diphosphate:oxidized-thioredoxin 2'-oxidoreductase, EC 1.17.4.1
   thioredoxin + CDP ⇌ thioredoxin disulfide + H2O + dCDP  (intracellular)
   Genes: XACM_3937 or XACM_3938

45. ATP:dCMP phosphotransferase, EC 2.7.4.14, 2.7.4.25, 2.7.4.-
   dCDP + ADP ⇌ dCMP(2-) + ATP  (intracellular)
   Genes: XACM_2307

46. 2'-Deoxycytidine 5'-monophosphate phosphohydrolase, EC 3.1.3.-, 3.1.3.5
   H2O + dCMP(2-) ⇌ 2'-deoxycytidine + phosphate  (intracellular)
   Genes: XACM_1566 or XACM_1746

47. dCDP nucleotidohydrolase, EC 3.6.1.12, 3.6.1.15, 3.6.1.19, 3.6.1.6, 3.6.1.9
   H2O + dCDP ⇌ H(+) + dCMP(2-) + phosphate  (intracellular)
   Genes: XACM_2307

Genes: XACM_3937, XACM_3938, XACM_1407, XACM_2307, XACM_1888, XACM_1890, XACM_2848, XACM_2368, XACM_1828, XACM_3797, XACM_2622, XACM_0944, XACM_0945, XACM_0977, XACM_3282, XACM_2042, XACM_2681, XACM_1737, XACM_2501, XACM_1566, XACM_1746, XACM_0641, XACM_1152, XACM_2032, XACM_0002, XACM_1048, XACM_1076, XACM_1097, XACM_1394, XACM_2720, XACM_3452, XACM_3977, XACM_3807, XACM_3287, XACM_3883, XACM_4153, XACM_0840, XACM_4147, XACM_2985, XACM_0545

Subsystem: Pyrimidine metabolism